Pathway: Fructose and mannose metabolism - Bifidobacterium dentium JCM 1195 = DSM 20436
KEGG pathway bdn00051
Organism: Bifidobacterium dentium JCM 1195 = DSM 20436 (Prokaryotes > Bacteria > Actinomycetota > Bifidobacterium)
The steps and any description are KEGG's general ones. This genome's genes are matched to them by orthology.
Class: Metabolism > Carbohydrate metabolism

## GDP-Man biosynthesis, Fru-6P => GDP-Man (module M01000, partly present)
1. D-Fructose 6-phosphate <=> D-Mannose 6-phosphate. D-Mannose 6-phosphate <=> D-Fructose 6-phosphate (R00772, EC 5.3.1.8). Catalysed by mannose-6-phosphate isomerase: BBDE_0497.
2. D-Mannose 6-phosphate <=> D-Mannose 1-phosphate. Reaction R01818. No gene is listed for this step.
3. D-Mannose 1-phosphate => GDP-mannose. GTP + D-Mannose 1-phosphate <=> Diphosphate + GDP-mannose (R00885, EC 2.7.7.13). Catalysed by mannose-1-phosphate guanylyltransferase: BBDE_0319.

## Further reactions
- D-Fructose => D-Fructose 6-phosphate. ATP + D-Fructose <=> ADP + D-Fructose 6-phosphate (R00760, EC 2.7.1.4). Catalysed by fructokinase: BBDE_1457.
- D-Fructose 1,6-bisphosphate <=> D-Glyceraldehyde 3-phosphate. D-Fructose 1,6-bisphosphate <=> Glycerone phosphate + D-Glyceraldehyde 3-phosphate (R01068, EC 4.1.2.13). Catalysed by fructose-bisphosphate aldolase, class II: BBDE_0080.
- D-Glyceraldehyde 3-phosphate <=> Glycerone phosphate (R01015, EC 5.3.1.1). Catalysed by triosephosphate isomerase (TIM): BBDE_1089.
- D-Fructose 1-phosphate <=> Glycerone phosphate + D-Glyceraldehyde (R02568, EC 4.1.2.13). Catalysed by fructose-bisphosphate aldolase, class II: BBDE_0080.
- 1,4-beta-D-Mannan => D-Mannose. 1,4-beta-D-Mannan + (n-1) H2O <=> n D-Mannose (R01332, EC 3.2.1.78). Catalysed by mannan endo-1,4-beta-mannosidase: BBDE_1360, BBDE_1997.
- alpha-D-Glucose <=> D-Fructose (R00878, EC 5.3.1.5). Catalysed by xylose isomerase: BBDE_0535.
- D-Allose => D-Allose 6-phosphate. ATP + D-Allose <=> ADP + D-Allose 6-phosphate (R03576, EC 2.7.1.55). Catalysed by allose kinase: BBDE_1696.
- D-Allulose 6-phosphate <=> D-Fructose 6-phosphate (R09031, EC 5.1.3.-). Catalysed by D-allulose-6-phosphate 3-epimerase: BBDE_1695.
